SRR9275357.asm1 (Gibbons-Lab/2021_microbiome_course_data): NAD Metabolism
Organism: an organism or community that the file does not name
3 reactions and 2 genes.
The model file names no subsystems; reactions are grouped by the subsystem or pathway that their identifiers have in BiGG, VMH, KEGG or MetaCyc, so a group may be only a fragment of its pathway.

1. Deamino-NAD+ nucleotidohydrolase (DNADDP), EC 3.6.1.22, 3.6.1.9
   Deamino-NAD+ + H2O => AMP + 2 H+ + Nicotinate D-ribonucleotide  (cytosol)
   Genes: k141_20_69

2. Nicotinate-mononucleotide adenylyltransferase (NADS2), EC 6.3.5.1
   ATP + Deamino-NAD+ + L-Glutamine + H2O => AMP + L-Glutamate + H+ + Nicotinamide adenine dinucleotide + Diphosphate  (cytosol)
   Genes: k141_1_35

3. NMN synthetase (NMNS), EC 2.4.2.12
   H+ + Nicotinamide + 5-Phospho-alpha-D-ribose 1-diphosphate => NMN + Diphosphate  (cytosol)

Genes: k141_20_69, k141_1_35